One subsystem of AGORA2 Ruminococcus nov ERR2230055, a genome-scale metabolic model of Ruminococcus nov ERR2230055, version 2.01: 27 reactions and 19 genes.

reaction | equation | compartment | EC | gene rule | PMID
CDP-glycerol polyglycerophosphate glycerophosphotransferase | N-Acetyl-beta-D-mannosaminyl-1,4-N-acetyl-D- glucosaminyldiphosphoundecaprenol + 45 CDPglycerol ⇌ 45 CMP + 45 H+ + Prenol-45n teichoic acid | cytosol | - | - | -
D-alanine-polyphosphoribitol ligase | 45 D-alanine + 45 ATP + Prenol-45n teichoic acid → 45 AMP + 45 H2O + 45 Diphosphate + Prenol-45n teichoic acid-alanine substituted | cytosol | - | - | -
Teichoic acid D-alanine substituted export | Peptidoglycan polymer (n-1 subunits) + Prenol-45n teichoic acid-alanine substituted ⇌ glycerol teichoic acid (n=45), linked, D-ala substituted + Undecaprenyl phosphate | cytosol | - | ERR2230055.contigs.RAST.CDS.3224 and unknown gene | -
UDP-N-acetylglucosamine:undecaprenylphosphate N-acetylglucosamine -1-phosphate transferase | UDP-N-acetyl-alpha-D-glucosamine(2-) + Undecaprenyl phosphate → UMP + Undecaprenyl diphospho N-acetyl-glucosamine | cytosol | 2.7.8.33 | - | -
Minor teichoic acid synthesis (n=30) | H2O + 30 UDP-N-acetyl-D-galactosamine(2-) + 30 UDPglucose ⇌ minor teichoic acid (acetylgalactosamine glucose phosphate, n=30) + 30 UDP + 30 UMP | cytosol | - | - | -
phospho-N-acetylmuramoyl-pentapeptide-transferase (gamma-glutamate) | UDP-N-acetylmuramoyl-L-alanyl-gamma-D-glutamyl-L-lysyl-D-alanyl-D-alanine + Undecaprenyl phosphate → Undecaprenyl-diphospho-N-acetylmuramoyl-L-alanyl-gamma-D-glutamyl-L-lysyl-D-alanyl-D-alanine + UMP | cytosol | 2.7.8.13 | ERR2230055.contigs.RAST.CDS.1733 | -
UDP-N-acetylglucosamine-N-acetylmuramyl-(pentapeptide)pyrophosphoryl-undecaprenol N-acetylglucosamine transferase | Undecaprenyl-diphospho-N-acetylmuramoyl-L-alanyl-gamma-D-glutamyl-L-lysyl-D-alanyl-D-alanine + UDP-N-acetyl-alpha-D-glucosamine(2-) → H+ + Undecaprenyl-diphospho-N-acetylmuramoyl-(N-acetylglucosamine)-L-alanyl-gamma-D-glutamyl-L-lysyl-D-alanyl-D-alanine + UDP | cytosol | 2.4.1.227 | ERR2230055.contigs.RAST.CDS.1735 | -
phospho-N-acetylmuramoyl-pentapeptide-transferase (meso-2,6-diaminopimelate) | Undecaprenyl phosphate + UDP-N-acetylmuramoyl-L-alanyl-D-glutamyl-meso-2,6-diaminopimeloyl-D-alanyl-D-alanine → Undecaprenyl-diphospho-N-acetylmuramoyl-L-alanyl-D-glutamyl-meso-2,6-diaminopimeloyl-D-alanyl-D-alanine + UMP | cytosol | 2.7.8.13 | ERR2230055.contigs.RAST.CDS.1733 | -
UDP-N-acetylglucosamine-N-acetylmuramyl-(pentapeptide)pyrophosphoryl-undecaprenol N-acetylglucosamine transferase | UDP-N-acetyl-alpha-D-glucosamine(2-) + Undecaprenyl-diphospho-N-acetylmuramoyl-L-alanyl-D-glutamyl-meso-2,6-diaminopimeloyl-D-alanyl-D-alanine → H+ + Undecaprenyl-diphospho-N-acetylmuramoyl-(N-acetylglucosamine)-L-ala-D-glu-meso-2,6-diaminopimeloyl-D-ala-D-ala + UDP | cytosol | 2.4.1.227 | ERR2230055.contigs.RAST.CDS.1735 | -
Peptidoglycan subunit synthesis | Peptidoglycan polymer (n-1 subunits) + H+ + Undecaprenyl-diphospho-N-acetylmuramoyl-(N-acetylglucosamine)-L-ala-D-glu-meso-2,6-diaminopimeloyl-D-ala-D-ala → Peptidoglycan polymer (n subunits) + CO2 + Undecaprenyl diphosphate | cytosol | - | ERR2230055.contigs.RAST.CDS.2890 | -
undecaprenyl-diphosphatase | H2O + Undecaprenyl diphosphate → H+ + phosphate + Undecaprenyl phosphate | cytosol | 3.6.1.27 | ERR2230055.contigs.RAST.CDS.1434 | -
Teichoic acid glucose substituted export | Peptidoglycan polymer (n-1 subunits) + Prenol-45n teichoic acid-glucose substituted ⇌ glycerol teichoic acid (n=45), linked, glucose substituted + Undecaprenyl phosphate | cytosol | - | unknown gene and ERR2230055.contigs.RAST.CDS.3224 | -
Teichoic acid unsubstituted export | Peptidoglycan polymer (n-1 subunits) + Prenol-45n teichoic acid ⇌ glycerol teichoic acid (n=45), linked, unsubstituted + Undecaprenyl phosphate | cytosol | - | ERR2230055.contigs.RAST.CDS.3224 and unknown gene | -
Polyglycerol-phosphate alpha-glucosyltransferase | Prenol-45n teichoic acid + 45 UDPglucose ⇌ 45 H+ + Prenol-45n teichoic acid-glucose substituted + 45 UDP | cytosol | - | - | -
Ethanolamine ammonia-lyase | Ethanolamine → Acetaldehyde + Ammonium | cytosol | 4.3.1.7 | ERR2230055.contigs.RAST.CDS.902 or ERR2230055.contigs.RAST.CDS.903 | -
glucosamine-1-phosphate N-acetyltransferase | Acetyl-CoA + D-Glucosamine 1-phosphate → N-Acetyl-D-glucosamine 1-phosphate + CoA + H+ | cytosol | 2.3.1.157 | ERR2230055.contigs.RAST.CDS.2560 and ERR2230055.contigs.RAST.CDS.2560 | -
Hexadecanoyl(palmitoyl)-glycerol-3-phosphate O-acyltransferase | Glycerol 3-phosphate + fa6coa,Iso-C16:0 CoA Isohexadecanoyl-CoA ⇌ 1-hexadecanoyl-sn-glycerol 3-phosphate + CoA | cytosol | - | ERR2230055.contigs.RAST.CDS.779 and ERR2230055.contigs.RAST.CDS.839 | -
phosphoglucosamine mutase | D-Glucosamine 1-phosphate ⇌ D-Glucosamine 6-phosphate | cytosol | 5.4.2.10 | ERR2230055.contigs.RAST.CDS.1683 or ERR2230055.contigs.RAST.CDS.328 | -
Stearoyl-glycerol-3-phosphate O-acyltransferase | Glycerol 3-phosphate + Stearoyl-CoA (n-C18:0CoA) → 1-octadecanoyl-sn-glycerol 3-phosphate + CoA | cytosol | - | ERR2230055.contigs.RAST.CDS.839 and ERR2230055.contigs.RAST.CDS.779 | -
Tetradecanoyl-CoA(myristoyl)-glycerol-3-phosphate O-acyltransferase | Glycerol 3-phosphate + Tetradecanoyl-CoA (n-C14:0CoA) ⇌ 1-tetradecanoyl-sn-glycerol 3-phosphate + CoA | cytosol | - | ERR2230055.contigs.RAST.CDS.779 and ERR2230055.contigs.RAST.CDS.839 | -
DTDP-4-Dehydrorhamnose 3, 5-Epimerase | dTDP-4-dehydro-6-deoxy-alpha-D-glucose(2-) → dTDP-4-dehydro-6-deoxy-L-mannose(2-) | cytosol | 5.1.3.13 | ERR2230055.contigs.RAST.CDS.895 or ERR2230055.contigs.RAST.CDS.3222 | -
UDP-N-acetylenolpyruvoylglucosamine reductase | H+ + NADPH + UDP-N-acetyl-3-O-(1-carboxyvinyl)-D-glucosamine → NADP+ + UDP-N-acetylmuramate | cytosol | 1.1.1.158 | ERR2230055.contigs.RAST.CDS.2006 | -
UDP-N-acetylmuramoyl-L-alanine synthetase | L-alanine + ATP + UDP-N-acetylmuramate → ADP + H+ + phosphate + UDP-N-acetylmuramoyl-L-alanine | cytosol | 6.3.2.8 | ERR2230055.contigs.RAST.CDS.347 | -
UDP-N-acetylmuramoyl-L-alanyl-D-glutamate synthetase | ATP + D-Glutamate + UDP-N-acetylmuramoyl-L-alanine → ADP + H+ + phosphate + UDP-N-acetylmuramoyl-L-alanyl-D-glutamate | cytosol | 6.3.2.9 | ERR2230055.contigs.RAST.CDS.1451 | -
UDP-N-acetylmuramoyl-L-alanyl-D-glutamyl-meso-2,6-diaminopimelate synthetase | meso-2,6-Diaminoheptanedioate + ATP + UDP-N-acetylmuramoyl-L-alanyl-D-glutamate → ADP + H+ + phosphate + UDP-N-acetylmuramoyl-L-alanyl-D-gamma-glutamyl-meso-2,6-diaminopimelate | cytosol | 6.3.2.13 | ERR2230055.contigs.RAST.CDS.1732 | -
UDP-N-acetylmuramoyl-L-alanyl-D-glutamyl-meso-2,6-diaminopimeloyl-D-alanyl-D-alanine synthetase | D-Alanyl-D-alanine + ATP + UDP-N-acetylmuramoyl-L-alanyl-D-gamma-glutamyl-meso-2,6-diaminopimelate → ADP + H+ + phosphate + UDP-N-acetylmuramoyl-L-alanyl-D-glutamyl-meso-2,6-diaminopimeloyl-D-alanyl-D-alanine | cytosol | 6.3.2.15 | - | -
Undecaprenyl diphosphate synthase | Farnesyl diphosphate + 8 Isopentenyl diphosphate → 8 Diphosphate + Undecaprenyl diphosphate | cytosol | 2.5.1.31 | ERR2230055.contigs.RAST.CDS.1571 | -

Subsystem: Cell wall biosynthesis